A KEGG organism pathway
Organism: Gordonia sp. SMJS1 (Prokaryotes > Bacteria > Actinomycetota > Gordonia)
The steps and any description are KEGG's general ones. This genome's genes are matched to them by orthology.
Only part of this genome's gene assignments is listed here.

Reactions
- L-Tyrosine => L-Tyrosyl-tRNA(Tyr). ATP + L-Tyrosine + tRNA(Tyr) <=> AMP + Diphosphate + L-Tyrosyl-tRNA(Tyr) (R02918, EC 6.1.1.1). Catalysed by tyrosyl-tRNA synthetase: tyrS (QAD21_14155).
- L-Alanine => L-Alanyl-tRNA. ATP + L-Alanine + tRNA(Ala) <=> AMP + Diphosphate + L-Alanyl-tRNA (R03038, EC 6.1.1.7). Catalysed by alanyl-tRNA synthetase: alaS (QAD21_11180).
- L-Arginine => L-Arginyl-tRNA(Arg). ATP + L-Arginine + tRNA(Arg) <=> AMP + Diphosphate + L-Arginyl-tRNA(Arg) (R03646, EC 6.1.1.19). Catalysed by arginyl-tRNA synthetase: argS (QAD21_09160).
- L-Asparaginyl-tRNA(Asn) => L-Aspartyl-tRNA(Asn). L-Asparaginyl-tRNA(Asn) + L-Glutamate + Orthophosphate + ADP <=> L-Aspartyl-tRNA(Asn) + L-Glutamine + ATP + H2O (R04212, EC 6.3.5.6). Catalysed by aspartyl-tRNA(Asn)/glutamyl-tRNA(Gln) amidotransferase subunit A: QAD21_00275; aspartyl-tRNA(Asn)/glutamyl-tRNA(Gln) amidotransferase subunit B: gatB (QAD21_16260); aspartyl-tRNA(Asn)/glutamyl-tRNA(Gln) amidotransferase subunit C: gatC (QAD21_16300).
- L-Cysteine => L-Cysteinyl-tRNA(Cys). ATP + L-Cysteine + tRNA(Cys) <=> AMP + Diphosphate + L-Cysteinyl-tRNA(Cys) (R03650, EC 6.1.1.16). Catalysed by cysteinyl-tRNA synthetase: cysS (QAD21_04440).
- Glutaminyl-tRNA => L-Glutamyl-tRNA(Gln). Glutaminyl-tRNA + L-Glutamate + Orthophosphate + ADP <=> L-Glutamyl-tRNA(Gln) + L-Glutamine + ATP + H2O (R03905, EC 6.3.5.7). Catalysed by aspartyl-tRNA(Asn)/glutamyl-tRNA(Gln) amidotransferase subunit A: QAD21_00275; aspartyl-tRNA(Asn)/glutamyl-tRNA(Gln) amidotransferase subunit B: gatB; aspartyl-tRNA(Asn)/glutamyl-tRNA(Gln) amidotransferase subunit C: gatC.
- Glycine => Glycyl-tRNA(Gly). ATP + Glycine + tRNA(Gly) <=> AMP + Diphosphate + Glycyl-tRNA(Gly) (R03654, EC 6.1.1.14). Catalysed by glycyl-tRNA synthetase: QAD21_15820.
- L-Histidine => L-Histidyl-tRNA(His). ATP + L-Histidine + tRNA(His) <=> AMP + Diphosphate + L-Histidyl-tRNA(His) (R03655, EC 6.1.1.21). Catalysed by histidyl-tRNA synthetase: hisS (QAD21_11135).
- L-Leucine => L-Leucyl-tRNA. ATP + L-Leucine + tRNA(Leu) <=> AMP + Diphosphate + L-Leucyl-tRNA (R03657, EC 6.1.1.4). Catalysed by leucyl-tRNA synthetase: leuS (QAD21_23585).
- L-Lysine => L-Lysyl-tRNA. ATP + L-Lysine + tRNA(Lys) <=> AMP + Diphosphate + L-Lysyl-tRNA (R03658, EC 6.1.1.6). Catalysed by lysyl-tRNA synthetase, class II: lysX (QAD21_00965), lysS (QAD21_19495).
- L-Methionine => L-Methionyl-tRNA. ATP + L-Methionine + tRNA(Met) <=> AMP + Diphosphate + L-Methionyl-tRNA (R03659, EC 6.1.1.10). Catalysed by methionyl-tRNA synthetase: metG (QAD21_07055).
- L-Methionyl-tRNA + 10-Formyltetrahydrofolate <=> Tetrahydrofolate + N-Formylmethionyl-tRNA (R03940, EC 2.1.2.9). Catalysed by methionyl-tRNA formyltransferase: fmt (QAD21_11325).
- L-Phenylalanine => L-Phenylalanyl-tRNA(Phe). ATP + L-Phenylalanine + tRNA(Phe) <=> AMP + Diphosphate + L-Phenylalanyl-tRNA(Phe) (R03660, EC 6.1.1.20). Catalysed by phenylalanyl-tRNA synthetase alpha chain: pheS (QAD21_14215); phenylalanyl-tRNA synthetase beta chain: pheT (QAD21_14210).
- L-Serine => L-Seryl-tRNA(Ser). ATP + L-Serine + tRNA(Ser) <=> AMP + Diphosphate + L-Seryl-tRNA(Ser) (R03662, EC 6.1.1.11). Catalysed by seryl-tRNA synthetase: serS (QAD21_01225).
- L-Threonine => L-Threonyl-tRNA(Thr). ATP + L-Threonine + tRNA(Thr) <=> AMP + Diphosphate + L-Threonyl-tRNA(Thr) (R03663, EC 6.1.1.3). Catalysed by threonyl-tRNA synthetase: thrS (QAD21_11015).
- L-Tryptophan => L-Tryptophanyl-tRNA(Trp). ATP + L-Tryptophan + tRNA(Trp) <=> AMP + Diphosphate + L-Tryptophanyl-tRNA(Trp) (R03664, EC 6.1.1.2). Catalysed by tryptophanyl-tRNA synthetase: trpS (QAD21_08325).
- L-Glutamate => L-Glutamyl-tRNA(Glu). tRNA(Glu) + L-Glutamate + ATP <=> L-Glutamyl-tRNA(Glu) + Diphosphate + AMP (R05578, EC 6.1.1.17). Catalysed by glutamyl-tRNA synthetase: gluQRS (QAD21_02015), gltX (QAD21_16180).
- L-Serine => L-Seryl-tRNA(Sec). ATP + L-Serine + tRNA(Sec) <=> AMP + Diphosphate + L-Seryl-tRNA(Sec) (R08218, EC 6.1.1.11). Catalysed by seryl-tRNA synthetase: serS.
- L-Seryl-tRNA(Sec) => L-Selenocysteinyl-tRNA(Sec). L-Seryl-tRNA(Sec) + Selenophosphoric acid <=> L-Selenocysteinyl-tRNA(Sec) + Orthophosphate (R08219, EC 2.9.1.1). Catalysed by L-seryl-tRNA(Ser) seleniumtransferase: selA (QAD21_20085).

Other genes on the map
- QAD21_15730: tRNA-Asn [K14220]
- QAD21_05080: tRNA-Trp [K14235]

Name of this pathway: Aminoacyl-tRNA biosynthesis - Gordonia sp. SMJS1
KEGG pathway gos00970
Class: Genetic Information Processing > Translation
